iCN718 strain model 400667.7: ASN transport
Organism: Acinetobacter baumannii strain 400667.7
3 reactions.

1. L asparagine reversible transport via proton symport
   L-Asparagine [extracellular space] + H+ [extracellular space] => L-Asparagine [cytosol] + H+ [cytosol]

2. L-asparagine transport via ABC system
   L-Asparagine [extracellular space] + ATP C10H12N5O13P3 [cytosol] + H2O [cytosol] => ADP C10H12N5O10P2 [cytosol] + L-Asparagine [cytosol] + H+ [cytosol] + Phosphate [cytosol]

3. L-asparagine transport in via sodium symport
   L-Asparagine [extracellular space] + Sodium [extracellular space] => L-Asparagine [cytosol] + Sodium [cytosol]